Tryptophan metabolism - Staphylococcus aureus subsp. aureus JH9 (MRSA/VISA)
KEGG pathway saj00380
Organism: Staphylococcus aureus subsp. aureus JH9 (MRSA/VISA) (Prokaryotes > Bacteria > Bacilli > Staphylococcus)
Genes are placed on KEGG's reference pathway by orthology. The organism may not use every step.
Class: Metabolism > Amino acid metabolism

Reactions:
- 3-Hydroxyanthranilate => Cinnavalininate. 2 3-Hydroxyanthranilate + 4 Oxygen <=> Cinnavalininate + 2 Superoxide + 2 Hydrogen peroxide + 2 H+ (R02670, EC 1.11.1.6). Catalysed by catalase: SaurJH9_1395.
- Indole-3-acetaldehyde => Indole-3-acetate. Indole-3-acetaldehyde + NAD+ + H2O <=> Indole-3-acetate + NADH + H+ (R02678, EC 1.2.1.3). Catalysed by aldehyde dehydrogenase (NAD+): SaurJH9_0153, SaurJH9_2158.
- 2-Oxoadipate => Glutaryl-CoA. 2-Oxoadipate + CoA + NAD+ <=> Glutaryl-CoA + CO2 + NADH + H+ (R01933, EC 1.2.1.-). Catalysed by dihydrolipoyl dehydrogenase: SaurJH9_1156, SaurJH9_1577; 2-oxoglutarate dehydrogenase E2 component (dihydrolipoamide succinyltransferase): SaurJH9_1473.
- Glutaryl-CoA => Crotonoyl-CoA. Glutaryl-CoA + Electron-transferring flavoprotein <=> Crotonoyl-CoA + Reduced electron-transferring flavoprotein + CO2 (R02488, EC 1.3.8.6). Catalysed by glutaryl-CoA dehydrogenase: SaurJH9_0217.
- Acetoacetyl-CoA => Acetyl-CoA. 2 Acetyl-CoA <=> CoA + Acetoacetyl-CoA (R00238, EC 2.3.1.9). Catalysed by acetyl-CoA C-acetyltransferase: SaurJH9_0402, SaurJH9_0599.
- 5-Hydroxyindoleacetaldehyde => 5-Hydroxyindoleacetate. 5-Hydroxyindoleacetaldehyde + NAD+ + H2O <=> 5-Hydroxyindoleacetate + H+ + NADH (R04903, EC 1.2.1.3). Catalysed by aldehyde dehydrogenase (NAD+): SaurJH9_0153, SaurJH9_2158.
